Pathway: Nitrogen metabolism - Lacticaseibacillus paracasei subsp. paracasei
KEGG pathway lpap00910
Organism: Lacticaseibacillus paracasei subsp. paracasei (Prokaryotes > Bacteria > Bacilli > Lacticaseibacillus)
Projected from a reference pathway through KEGG orthologs, so not all of it need apply to this organism.
Class: Metabolism > Energy metabolism

Reactions
- Ammonia => L-Glutamine. ATP + L-Glutamate + Ammonia <=> ADP + Orthophosphate + L-Glutamine (R00253, EC 6.3.1.2). Catalysed by glutamine synthetase: LBPC_0405, LBPC_1574.
- L-Glutamate <=> Ammonia. L-Glutamate + NADP+ + H2O <=> 2-Oxoglutarate + Ammonia + NADPH + H+ (R00248, EC 1.4.1.13, 1.4.1.4). Catalysed by glutamate dehydrogenase (NADP+): LBPC_0549; glutamate synthase (NADPH) large chain: LBPC_2507; glutamate synthase (NADPH) small chain: LBPC_2506.
- L-Glutamine => L-Glutamate. 2 L-Glutamate + NADP+ <=> L-Glutamine + 2-Oxoglutarate + NADPH + H+ (R00114, EC 1.4.1.13). Catalysed by glutamate synthase (NADPH) large chain: LBPC_2507; glutamate synthase (NADPH) small chain: LBPC_2506.
- CO2 => HCO3-. HCO3- + H+ <=> CO2 + H2O (R10092, EC 4.2.1.1). Catalysed by carbonic anhydrase: LBPC_0565.
